Folate biosynthesis - Chlamydia psittaci RD1
KEGG pathway chr00790
Organism: Chlamydia psittaci RD1 (Prokaryotes > Bacteria > Chlamydiota > Chlamydia)
Derived from the reference map by orthology, which does not show that the pathway is active here.
Class: Metabolism > Metabolism of cofactors and vitamins

[Tetrahydrofolate biosynthesis, mediated by ribA and trpF, GTP => THF (module M00840, partly present)]
1. GTP => 2,5-Diamino-6-(5-phospho-D-ribosylamino)pyrimidin-4(3H)-one. GTP + 4 H2O <=> Formate + 2,5-Diamino-6-(5-phospho-D-ribosylamino)pyrimidin-4(3H)-one + 2 Orthophosphate (R00425, EC 3.5.4.25). Catalysed by 3,4-dihydroxy 2-butanone 4-phosphate synthase / GTP cyclohydrolase II: ribA (Cpsi_8801).
2. 2,5-Diamino-6-(5-phospho-D-ribosylamino)pyrimidin-4(3H)-one => Dihydroneopterin phosphate. Reaction R11072. No gene is listed for this step.
3. Dihydroneopterin phosphate => 7,8-Dihydroneopterin. Reaction R04621. No gene is listed for this step.
4. 7,8-Dihydroneopterin => 6-(Hydroxymethyl)-7,8-dihydropterin. 7,8-Dihydroneopterin <=> Glycolaldehyde + 6-(Hydroxymethyl)-7,8-dihydropterin (R03504, EC 4.1.2.25). Catalysed by 7,8-dihydroneopterin aldolase/epimerase/oxygenase: folB (Cpsi_9861).
5. 6-(Hydroxymethyl)-7,8-dihydropterin => 6-Hydroxymethyl-7,8-dihydropterin diphosphate. ATP + 6-(Hydroxymethyl)-7,8-dihydropterin <=> AMP + 6-Hydroxymethyl-7,8-dihydropterin diphosphate (R03503, EC 2.7.6.3). Catalysed by 2-amino-4-hydroxy-6-hydroxymethyldihydropteridine diphosphokinase / dihydropteroate synthase: folKP (Cpsi_9851).
6. From the product of step 4: 6-(Hydroxymethyl)-7,8-dihydropterin => Dihydropteroate. 6-(Hydroxymethyl)-7,8-dihydropterin + 4-Aminobenzoate <=> Dihydropteroate + H2O (R03066, EC 2.5.1.15). Catalysed by 2-amino-4-hydroxy-6-hydroxymethyldihydropteridine diphosphokinase / dihydropteroate synthase: folKP.
7. From the product of step 5: 6-Hydroxymethyl-7,8-dihydropterin diphosphate => Dihydropteroate. 6-Hydroxymethyl-7,8-dihydropterin diphosphate + 4-Aminobenzoate <=> Diphosphate + Dihydropteroate (R03067, EC 2.5.1.15). Catalysed by 2-amino-4-hydroxy-6-hydroxymethyldihydropteridine diphosphokinase / dihydropteroate synthase: folKP.
8. Dihydropteroate => Dihydrofolate. ATP + Dihydropteroate + L-Glutamate <=> ADP + Orthophosphate + Dihydrofolate (R02237, EC 6.3.2.12, 6.3.2.17). Catalysed by dihydrofolate synthase / folylpolyglutamate synthase: Cpsi_9831.
9. Dihydrofolate <=> Tetrahydrofolate. Tetrahydrofolate + NAD+ <=> Dihydrofolate + NADH + H+ (R00936, EC 1.5.1.3). Catalysed by dihydrofolate reductase: folA (Cpsi_9841). Alternatively: Tetrahydrofolate + NADP+ <=> Dihydrofolate + NADPH + H+ (R00939, EC 1.5.1.3). Catalysed by dihydrofolate reductase: folA.

[Further reactions]
- 7,8-Dihydroneopterin => 7,8-Dihydroxanthopterin. 7,8-Dihydroneopterin + Oxygen <=> 7,8-Dihydroxanthopterin + Formate + Glycolaldehyde (R11037, EC 1.13.11.81). Catalysed by 7,8-dihydroneopterin aldolase/epimerase/oxygenase: folB.
- 7,8-Dihydroneopterin <=> 7,8-Dihydromonapterin (R11073, EC 5.1.99.8). Catalysed by 7,8-dihydroneopterin aldolase/epimerase/oxygenase: folB.
- Dihydrofolate <=> Folate. Dihydrofolate + NAD+ <=> Folate + NADH + H+ (R02235, EC 1.5.1.3). Catalysed by dihydrofolate reductase: folA.
- Folate => Tetrahydrofolate. Tetrahydrofolate + 2 NAD+ <=> Folate + 2 NADH + 2 H+ (R00937, EC 1.5.1.3). Catalysed by dihydrofolate reductase: folA.
- Tetrahydrofolate <=> THF-L-glutamate. ATP + Tetrahydrofolate + L-Glutamate <=> ADP + Orthophosphate + THF-L-glutamate (R00942, EC 6.3.2.17). Catalysed by dihydrofolate synthase / folylpolyglutamate synthase: Cpsi_9831.
- Folate => Tetrahydrofolate. Tetrahydrofolate + 2 NADP+ <=> Folate + 2 NADPH + 2 H+ (R00940, EC 1.5.1.3). Catalysed by dihydrofolate reductase: folA.
- Dihydrofolate <=> Folate. Dihydrofolate + NADP+ <=> Folate + NADPH + H+ (R02236, EC 1.5.1.3). Catalysed by dihydrofolate reductase: folA.
- 7,8-Dihydrobiopterin => Tetrahydrobiopterin. Tetrahydrobiopterin + NADP+ <=> 7,8-Dihydrobiopterin + NADPH + H+ (R11765, EC 1.5.1.3). Catalysed by dihydrofolate reductase: folA.
- THF-polyglutamate <=> THF-polyglutamate. ATP + THF-polyglutamate(n) + L-Glutamate <=> ADP + Orthophosphate + THF-polyglutamate(n+1) (R04241, EC 6.3.2.17). Catalysed by dihydrofolate synthase / folylpolyglutamate synthase: Cpsi_9831.
